Transport, extracellular in an organism or community that the file does not name
Subsystem of SRR9220076.asm1 (Gibbons-Lab/2021_microbiome_course_data), a genome-scale metabolic model of an organism or community that the file does not name. It holds 65 reactions and 76 genes.
The model file names no subsystems; reactions are grouped by the subsystem or pathway that their identifiers have in BiGG, VMH, KEGG or MetaCyc, so a group may be only a fragment of its pathway.

1. 4 aminobutyrate reversible transport in via proton symport
   4-Aminobutanoate [extracellular space] + H+ [extracellular space] -> 4-Aminobutanoate [cytosol] + H+ [cytosol]
   Genes: k141_31_34
   Rhea 28915, 28916; MetaNetX MNXR94994

2. Acetaldehyde reversible transport
   Acetaldehyde [extracellular space] <-> Acetaldehyde [cytosol]
   Genes: none (spontaneous)
   MetaNetX MNXR95212

3. N-acetyl-D-mannosamine transport via PTS
   N-Acetyl-D-mannosamine [extracellular space] + Phosphoenolpyruvate [cytosol] -> N-Acetyl-D-mannosamine 6-phosphate [cytosol] + Pyruvate [cytosol]
   Genes: k141_162_2 or k141_45_2
   MetaNetX MNXR95275

4. Acetate transporter
   Acetate [extracellular space] -> Acetate [cytosol]
   Genes: k141_271_68
   Rhea 27814, 27815; MetaNetX MNXR95431

5. 2 oxoglutarate reversible transport via symport
   2-Oxoglutarate [extracellular space] + H+ [extracellular space] -> 2-Oxoglutarate [cytosol] + H+ [cytosol]
   Genes: k141_151_32 or k141_209_91 or k141_251_21
   Rhea 29011, 29012; MetaNetX MNXR95661

6. L alanine reversible transport via proton symport
   L-Alanine [extracellular space] + H+ [extracellular space] -> L-Alanine [cytosol] + H+ [cytosol]
   Genes: k141_144_58 or k141_167_58 or k141_271_65
   Rhea 29443, 29444; MetaNetX MNXR95704

7. Alanine-Sodium symporter
   L-Alanine [extracellular space] + Sodium [extracellular space] -> L-Alanine [cytosol] + Sodium [cytosol]
   Genes: k141_167_58 or k141_26_57 or k141_271_65
   Rhea 29283, 29284; MetaNetX MNXR95692

8. L arganine reversible transport via proton symport
   L-Arginine [extracellular space] + H+ [extracellular space] -> L-Arginine [cytosol] + H+ [cytosol]
   Genes: k141_144_58 or k141_178_2 or k141_30_112
   MetaNetX MNXR95953

9. ARGtiDF
   L-Arginine [extracellular space] <-> L-Arginine [cytosol]
   Genes: k141_26_57
   Rhea 32143, 32144; MetaNetX MNXR95951

10. Benzoate transport (diffusion)
   Benzoate [extracellular space] <-> Benzoate [cytosol]
   Genes: none (spontaneous)
   Rhea 32811, 32812; MetaNetX MNXR96370

11. Choline transport via proton symport
   Choline [extracellular space] + H+ [extracellular space] -> Choline [cytosol] + H+ [cytosol]
   Genes: k141_152_5 or k141_71_2
   Rhea 28843, 28844; MetaNetX MNXR96692

12. CO2 transporter via diffusion
   CO2 [extracellular space] <-> CO2 [cytosol]
   Genes: k141_36_15 (can also be spontaneous)
   MetaNetX MNXR96810

13. L cysteine reversible transport via proton symport
   L-Cysteine [extracellular space] + H+ [extracellular space] -> L-Cysteine [cytosol] + H+ [cytosol]
   Genes: k141_254_61
   MetaNetX MNXR97027

14. Cytidine transport in via sodium symport
   Cytidine [extracellular space] + Sodium [extracellular space] -> Cytidine [cytosol] + Sodium [cytosol]
   Genes: k141_144_50 or k141_33_1
   MetaNetX MNXR97045

15. Deoxyadenosine transport in via proton symport
   Deoxyadenosine [extracellular space] + H+ [extracellular space] -> Deoxyadenosine [cytosol] + H+ [cytosol]
   Genes: k141_144_50 or k141_33_1
   Rhea 29979, 29980; MetaNetX MNXR97080

16. Deoxycytidine transport in via proton symport
   Deoxycytidine [extracellular space] + H+ [extracellular space] -> Deoxycytidine [cytosol] + H+ [cytosol]
   Genes: k141_144_50 or k141_144_53 or k141_33_1
   Rhea 29975, 29976; MetaNetX MNXR97209

17. Deoxyguanosine transport in via proton symport
   Deoxyguanosine [extracellular space] + H+ [extracellular space] -> Deoxyguanosine [cytosol] + H+ [cytosol]
   Genes: k141_33_1
   MetaNetX MNXR97325

18. Deoxyinosine transport in via proton symport
   Deoxyinosine [extracellular space] + H+ [extracellular space] -> Deoxyinosine [cytosol] + H+ [cytosol]
   Genes: k141_33_1
   Rhea 29971, 29972; MetaNetX MNXR97465

19. Deoxyribose transport via ABC system
   ATP [cytosol] + Deoxyribose [extracellular space] + H2O [cytosol] -> ADP [cytosol] + Deoxyribose [cytosol] + H+ [cytosol] + Phosphate [cytosol]
   Genes: k141_83_5 and k141_83_6 and k141_83_7 and k141_83_8
   MetaNetX MNXR97782

20. Deoxyuridine transport in via proton symport
   Deoxyuridine [extracellular space] + H+ [extracellular space] -> Deoxyuridine [cytosol] + H+ [cytosol]
   Genes: k141_144_50 or k141_33_1
   Rhea 29967, 29968; MetaNetX MNXR97820

21. D lactate transport via proton symport
   H+ [extracellular space] + D-Lactate [extracellular space] -> H+ [cytosol] + D-Lactate [cytosol]
   Genes: k141_28_97
   MetaNetX MNXR97838

22. Ethanolamine transport via diffusion  extracellular
   Ethanolamine [extracellular space] <-> Ethanolamine [cytosol]
   Genes: k141_27_26
   Rhea 32747, 32748; MetaNetX MNXR97974

23. Iron  II  transport
   Fe2+ [extracellular space] -> Fe2+ [cytosol]
   Genes: k141_126_11 or k141_135_53 or k141_193_29 or k141_26_19
   Rhea 28486, 28487; MetaNetX MNXR99505

24. Transport of N-Formimidoyl-L-Glutamate
   N-Formimidoyl-L-glutamate [cytosol] <-> N-Formimidoyl-L-glutamate [extracellular space]

25. Formate transport via diffusion
   Formate [cytosol] -> Formate [extracellular space]
   Genes: k141_53_15
   Rhea 29679, 29680; MetaNetX MNXR99620

26. Fructose transport via PEP:Pyr PTS (f6p generating)
   D-Fructose [extracellular space] + Phosphoenolpyruvate [cytosol] -> D-Fructose 6-phosphate [cytosol] + Pyruvate [cytosol]
   Genes: k141_144_47 or (k141_135_18 and k141_135_19) or (k141_152_23 and k141_93_14) or (k141_144_47 and k141_89_84 and k141_93_12) or (k141_152_21 and k141_152_23 and k141_93_14) or (k141_89_82 and k141_89_83 and k141_89_84) or (k141_89_82 and k141_89_83 and k141_93_15)
   MetaNetX MNXR99662

27. Fumarate transport via proton symport (2 H)
   Fumarate [extracellular space] + 2 H+ [extracellular space] -> Fumarate [cytosol] + 2 H+ [cytosol]
   Genes: k141_182_69
   Rhea 29331, 29332; MetaNetX MNXR99711

28. D-glucose transport in via proton symport
   D-Glucose [extracellular space] + H+ [extracellular space] -> D-Glucose [cytosol] + H+ [cytosol]
   Genes: k141_206_85 or k141_247_24
   MetaNetX MNXR100238

29. L glutamine reversible transport via proton symport
   L-Glutamine [extracellular space] + H+ [extracellular space] -> L-Glutamine [cytosol] + H+ [cytosol]
   Genes: k141_144_58
   MetaNetX MNXR100260

30. Glyceraldehyde facilitated diffusion
   D-Glyceraldehyde [extracellular space] <-> D-Glyceraldehyde [cytosol]
   Genes: k141_135_41 or k141_36_15
   MetaNetX MNXR100311

31. Glycolate transport via proton symport, reversible
   Glycolate [extracellular space] + H+ [extracellular space] -> Glycolate [cytosol] + H+ [cytosol]
   Genes: k141_206_10 or k141_28_97
   Rhea 29411, 29412; MetaNetX MNXR100334

32. Glycerol transport via channel
   Glycerol [cytosol] <-> Glycerol [extracellular space]
   Genes: k141_135_41 or k141_36_15
   Rhea 29675, 29676; MetaNetX MNXR100343

33. Glycine reversible transport via proton symport
   Glycine [extracellular space] + H+ [extracellular space] -> Glycine [cytosol] + H+ [cytosol]
   Genes: k141_144_58 or k141_167_58 or k141_185_16 or k141_271_65
   Rhea 28899, 28900; MetaNetX MNXR100368

34. Glycine transport via sodium symport
   Glycine [extracellular space] + Sodium [extracellular space] -> Glycine [cytosol] + Sodium [cytosol]
   Genes: k141_271_65
   MetaNetX MNXR100351

35. Guanine transport
   Guanine [extracellular space] <-> Guanine [cytosol]
   Genes: k141_30_99
   MetaNetX MNXR100465

36. Guanine reversible transport via proton symport
   Guanine [extracellular space] + H+ [extracellular space] -> Guanine [cytosol] + H+ [cytosol]
   Genes: k141_206_119 or k141_206_70
   MetaNetX MNXR100466

37. H2O transport via diffusion
   H2O [extracellular space] <-> H2O [cytosol]
   Genes: k141_135_41 or k141_206_85 or k141_36_15 (can also be spontaneous)
   Rhea 29667, 29668; MetaNetX MNXR98641

38. Hypoxanthine reversible transport via proton symport
   H+ [extracellular space] + Hypoxanthine [extracellular space] -> H+ [cytosol] + Hypoxanthine [cytosol]
   Genes: k141_206_119 or k141_206_70
   MetaNetX MNXR100748

39. L lysine reversible transport via proton symport
   H+ [extracellular space] + L-Lysine [extracellular space] -> H+ [cytosol] + L-Lysine [cytosol]
   Genes: k141_144_58
   Rhea 28911, 28912; MetaNetX MNXR101266

40. LYStiDF
   L-Lysine [extracellular space] <-> L-Lysine [cytosol]
   Genes: k141_144_58 or k141_26_57
   MetaNetX MNXR101269

41. L lactate reversible transport via proton symport
   H+ [extracellular space] + L-Lactate [extracellular space] -> H+ [cytosol] + L-Lactate [cytosol]
   Genes: k141_206_10 or k141_232_30 or k141_28_97
   Rhea 29415, 29416; MetaNetX MNXR101277

42. Maltotetraose transport via ABC system, EC 3.6.3
   ATP [cytosol] + H2O [cytosol] + Maltotetraose [extracellular space] -> ADP [cytosol] + H+ [cytosol] + Maltotetraose [cytosol] + Phosphate [cytosol]
   Genes: k141_138_22 and k141_138_23 and k141_138_24
   MetaNetX MNXR101360

43. Maltose transport in via proton symport
   H+ [extracellular space] + Maltose [extracellular space] -> H+ [cytosol] + Maltose [cytosol]
   Genes: k141_7_93
   MetaNetX MNXR101365

44. Malate transport via proton symport (2 H)
   2 H+ [extracellular space] + L-Malate [extracellular space] -> 2 H+ [cytosol] + L-Malate [cytosol]
   Genes: k141_182_69
   Rhea 29339, 29340; MetaNetX MNXR101370

45. D mannose transport in via proton symport
   H+ [extracellular space] + D-Mannose [extracellular space] -> H+ [cytosol] + D-Mannose [cytosol]
   Genes: k141_138_21 or k141_7_93 or k141_89_92
   MetaNetX MNXR101403

46. Sodium transport (uniport)
   Sodium [extracellular space] -> Sodium [cytosol]
   Genes: k141_138_59 or k141_206_85
   Rhea 34963, 34964; MetaNetX MNXR101804

47. Sodium proton antiporter  HNA is 11
   H+ [extracellular space] + Sodium [cytosol] -> H+ [cytosol] + Sodium [extracellular space]
   Genes: k141_138_59 or k141_271_74 or k141_30_104 or k141_33_99
   Rhea 29419, 29420; MetaNetX MNXR101803

48. Ammonia reversible transport
   Ammonium [extracellular space] <-> Ammonium [cytosol]
   Genes: k141_135_41 or k141_30_78
   Rhea 28747, 28748; MetaNetX MNXR101950

49. Nmntp
   H+ [extracellular space] + NMN [extracellular space] -> H+ [cytosol] + NMN [cytosol]
   Genes: k141_251_2
   MetaNetX MNXR101973

50. Heme transport
   Protoheme [extracellular space] <-> Protoheme [cytosol]
   MetaNetX MNXR102625

51. Phosphate reversible transport via symport
   H+ [extracellular space] + Phosphate [extracellular space] -> H+ [cytosol] + Phosphate [cytosol]
   Genes: k141_231_8 or k141_28_77
   Rhea 29939, 29940; MetaNetX MNXR102872

52. Pantothenate reversible transport via proton symport
   H+ [extracellular space] + (R)-Pantothenate [extracellular space] -> H+ [cytosol] + (R)-Pantothenate [cytosol]
   Genes: k141_138_61
   MetaNetX MNXR103053

53. L proline reversible transport via proton symport
   H+ [extracellular space] + L-Proline [extracellular space] -> H+ [cytosol] + L-Proline [cytosol]
   Genes: k141_138_106 or k141_209_91 or k141_30_29 or k141_51_9 or k141_66_9
   Rhea 28963, 28964; MetaNetX MNXR103211

54. Na+/Proline-L symporter
   Sodium [extracellular space] + L-Proline [extracellular space] -> Sodium [cytosol] + L-Proline [cytosol]
   Genes: k141_51_9
   Rhea 28967, 28968; MetaNetX MNXR103197

55. Pyruvate transport in via proton symport
   H+ [extracellular space] + Pyruvate [extracellular space] -> H+ [cytosol] + Pyruvate [cytosol]
   Genes: k141_231_8
   MetaNetX MNXR103385

56. Succinate transport via proton symport
   H+ [extracellular space] + Succinate [extracellular space] -> H+ [cytosol] + Succinate [cytosol]
   Genes: k141_167_134 or k141_182_69 or k141_251_21
   MetaNetX MNXR104622

57. Thymidine transport in via sodium symport
   Sodium [extracellular space] + Thymidine [extracellular space] -> Sodium [cytosol] + Thymidine [cytosol]
   Genes: k141_144_50 or k141_33_1
   MetaNetX MNXR104819

58. Thymine reversible transport via facilated diffusion
   Thymine [extracellular space] <-> Thymine [cytosol]
   Genes: k141_30_99
   MetaNetX MNXR104853

59. Uracil transport via facilated diffusion
   Uracil [extracellular space] <-> Uracil [cytosol]
   Genes: k141_186_16 or k141_30_99
   Rhea 27318, 27319; MetaNetX MNXR105147

60. Urea transport via facilitate diffusion
   Urea [extracellular space] <-> Urea [cytosol]
   Genes: k141_135_41 or k141_206_85 or k141_36_15
   Rhea 32799, 32800; MetaNetX MNXR105156

61. Uridine transport in via proton symport
   H+ [extracellular space] + Uridine [extracellular space] -> H+ [cytosol] + Uridine [cytosol]
   Genes: k141_144_50 or k141_144_53 or k141_33_1
   Rhea 29951, 29952; MetaNetX MNXR105166

62. D xylose reversible transport
   D-Xylose [extracellular space] <-> D-Xylose [cytosol]
   Genes: k141_206_63 or (k141_152_21 and k141_152_23 and k141_93_6)
   MetaNetX MNXR105270

63. Ornithine transport via diffusion
   Ornithine [extracellular space] <-> Ornithine [cytosol]
   Genes: k141_26_57
   MetaNetX MNXR102223

64. Putrescine/ornithine antiporter
   Ornithine [cytosol] + Putrescine [extracellular space] <-> Ornithine [extracellular space] + Putrescine [cytosol]
   Genes: k141_167_131
   Rhea 28827, 28828; MetaNetX MNXR103336

65. Orntithine reversible transport in via proton symport
   H+ [extracellular space] + Ornithine [extracellular space] -> H+ [cytosol] + Ornithine [cytosol]
   Genes: k141_144_58
   MetaNetX MNXR102224

Genes: k141_31_34, k141_162_2, k141_45_2, k141_271_68, k141_151_32, k141_209_91, k141_251_21, k141_144_58, k141_167_58, k141_271_65, k141_26_57, k141_178_2, k141_30_112, k141_152_5, k141_71_2, k141_36_15, k141_254_61, k141_144_50, k141_33_1, k141_144_53, k141_83_5, k141_83_6, k141_83_7, k141_83_8, k141_28_97, k141_27_26, k141_126_11, k141_135_53, k141_193_29, k141_26_19, k141_53_15, k141_144_47, k141_135_18, k141_135_19, k141_152_23, k141_93_14, k141_89_84, k141_93_12, k141_152_21, k141_89_82, k141_89_83, k141_93_15, k141_182_69, k141_206_85, k141_247_24, k141_135_41, k141_206_10, k141_185_16, k141_30_99, k141_206_119, k141_206_70, k141_232_30, k141_138_22, k141_138_23, k141_138_24, k141_7_93, k141_138_21, k141_89_92, k141_138_59, k141_271_74, k141_30_104, k141_33_99, k141_30_78, k141_251_2, k141_231_8, k141_28_77, k141_138_61, k141_138_106, k141_30_29, k141_51_9, k141_66_9, k141_167_131, k141_167_134, k141_186_16, k141_206_63, k141_93_6